One subsystem of Generated by homology with MetaCyc database (JunGeng/Microbiota-D3), a genome-scale metabolic model of Streptococcus thermophilus JIM 8232: 6 reactions and 3 genes.

- ATP + dTMP -> ADP + dTDP in the system. thymidylate kinase;dTMP kinase (EC 2.7.4.12, 2.7.4.13, 2.7.4.9), encoded by tmk.
- ATP + dTDP -> ADP + dTTP in the system. dTDP kinase (EC 2.7.4.6), encoded by WP_011225895.1.
- Reduced-NrdH-Proteins + UDP -> dUDP + Oxidized-NrdH-Proteins + H2O in the system. 2'-deoxyuridine 5'-diphosphate:oxidized NrdH glutaredoxin-like protein oxidoreductase;UDP reductase (EC 1.17.4.1), encoded by WP_014621730.1.
- ATP + dUDP -> ADP + dUTP in the system. dUDP kinase (EC 2.7.4.6), encoded by WP_011225895.1.
- CDP + Reduced-NrdH-Proteins -> dCDP + Oxidized-NrdH-Proteins + H2O in the system. 2'-deoxycytidine diphosphate:oxidized NrdH glutaredoxin-like protein oxidoreductase;CDP reductase (EC 1.17.4.1), encoded by WP_014621730.1.
- ATP + dCDP -> ADP + dCTP in the system. dCDP kinase (EC 2.7.4.6), encoded by WP_011225895.1.

Genes: WP_011225895.1, tmk, WP_014621730.1

Subsystem: superpathway of pyrimidine deoxyribonucleotides de novo biosynthesis (E. coli)